One subsystem of 632.0 (lanl/friendlyNets), a genome-scale metabolic model of Yersinia pestis: 3 reactions and 4 genes.
The model file names no subsystems; reactions are grouped by the subsystem or pathway that their identifiers have in BiGG, VMH, KEGG or MetaCyc, so a group may be only a fragment of its pathway.

1. ATP:glycerol 3-phosphotransferase, EC 2.7.1.30
   ATP + Glycerol -> ADP + H+ + Glycerol-3-phosphate  (cytosol)
   Genes: AJJ38154.1

2. Glycerol:NAD+ oxidoreductase, EC 1.1.1.-, 1.1.1.1, 1.1.1.21
   NAD + Glycerol <-> NADH + H+ + D-Glyceraldehyde  (cytosol)
   Genes: AJJ38160.1

3. ATP:glycerone phosphotransferase, EC 2.7.1.29
   ATP + Glycerone -> ADP + H+ + Glycerone-phosphate  (cytosol)
   Genes: AJJ41128.1 or AJJ39875.1

Genes: AJJ38154.1, AJJ38160.1, AJJ41128.1, AJJ39875.1

Subsystem: Glycerolipid metabolism